One subsystem of Path2Models BMID000000142587, a genome-scale metabolic model of Francisella cf. novicida (strain 3523): 14 reactions and 10 genes.
The model assigns no subsystems; reactions are grouped by the KEGG pathway of their KEGG reaction, so a group may be only a fragment of its pathway. Arrows are two-way because the pipeline did not curate directions.

- H(+) + pyruvate + D-glyceraldehyde 3-phosphate <-> CO(2) + 1-deoxy-D-xylulose 5-phosphate(2-) in the intracellular. 1-Deoxy-D-xylulose-5-phosphate pyruvate-lyase (carboxylating) (EC 2.2.1.7), encoded by FN3523_0881.
- H(+) + NADPH + 1-deoxy-D-xylulose 5-phosphate(2-) <-> 2-C-methyl-D-erythritol 4-phosphate(2-) + NADP(+) in the intracellular. 1-Deoxy-D-xylulose-5-phosphate isomeroreductase (EC 1.1.1.267), encoded by FN3523_1549.
- H(+) + diphosphate(3-) + 4-CDP-2-C-methyl-D-erythritol(2-) <-> H(+) + 2-C-methyl-D-erythritol 4-phosphate(2-) + CTP(3-) in the intracellular. CTP: 2-C-Methyl-D-erythritol 4-phosphate cytidylyltransferase (EC 2.7.7.60), encoded by FN3523_0568.
- Dimethylallyl diphosphate + H2O + NADP(+) <-> H(+) + NADPH + 1-hydroxy-2-methyl-2-(E)-butenyl 4-diphosphate in the intracellular. dimethyallyl diphosphate:NADP+ oxidoreductase (EC 1.17.1.2), encoded by FN3523_0325.
- H(+) + 2-C-methyl-D-erythritol 2,4-cyclic diphosphate(2-) + 2 reduced ferredoxin <-> 2 oxidized ferredoxin + H2O + 1-hydroxy-2-methyl-2-(E)-butenyl 4-diphosphate in the intracellular. (E)-4-hydroxy-3-methylbut-2-en-1-yl-diphosphate:oxidized ferredoxin oxidoreductase (hydrating) (EC 1.17.7.1), encoded by FN3523_0798.
- Dimethylallyl diphosphate + H2O + NAD(+) <-> H(+) + NADH(2-) + 1-hydroxy-2-methyl-2-(E)-butenyl 4-diphosphate in the intracellular. R08210 (EC 1.17.1.2), encoded by FN3523_0325.
- H2O + NADP(+) + Isopentenyl diphosphate <-> H(+) + NADPH + 1-hydroxy-2-methyl-2-(E)-butenyl 4-diphosphate in the intracellular. isopentenyl-diphosphate:NAD(P)+ oxidoreductase (EC 1.17.1.2), encoded by FN3523_0325.
- H2O + NAD(+) + Isopentenyl diphosphate <-> H(+) + NADH(2-) + 1-hydroxy-2-methyl-2-(E)-butenyl 4-diphosphate in the intracellular. isopentenyl-diphosphate:NAD+ oxidoreductase (EC 1.17.1.2), encoded by FN3523_0325.
- H(+) + 4-CDP-2-C-methyl-D-erythritol 2-phosphate + ADP <-> 4-CDP-2-C-methyl-D-erythritol(2-) + ATP in the intracellular. ATP:4-(Cytidine 5'-diphospho)-2-C-methyl-D-erythritol 2-phosphotransferase (EC 2.7.1.148), encoded by FN3523_0132.
- 4-CDP-2-C-methyl-D-erythritol 2-phosphate <-> 2-C-methyl-D-erythritol 2,4-cyclic diphosphate(2-) + CMP in the intracellular. 2-Phospho-4-(cytidine 5'-diphospho)-2-C-methyl-D-erythritol CMP-lyase (cyclizing) (EC 4.6.1.12), encoded by FN3523_0759.
- Dimethylallyl diphosphate + Isopentenyl diphosphate <-> Geranyl diphosphate + diphosphate(3-) in the intracellular. GPPSYN-RXN (EC 2.5.1.1, 2.5.1.10, 2.5.1.29), encoded by FN3523_1537.
- Geranyl diphosphate + Isopentenyl diphosphate <-> diphosphate(3-) + Farnesyl diphosphate in the intracellular. Geranyl-diphosphate:isopentenyl-diphosphate geranyltrans-transferase (EC 2.5.1.1, 2.5.1.10, 2.5.1.29), encoded by FN3523_1537.
- Farnesyl diphosphate + 8 Isopentenyl diphosphate <-> 8 diphosphate(3-) + Undecaprenyl diphosphate in the intracellular. (2E,6E)-farnesyl-diphosphate:isopentenyl-diphosphate cistransferase (adding 8 isopentenyl units) (EC 2.5.1.31), encoded by FN3523_0217.
- Farnesyl diphosphate + 5 Isopentenyl diphosphate <-> 5 diphosphate(3-) + all-trans-Octaprenyl diphosphate in the intracellular. (2E,6E)-farnesyl-diphosphate:isopentenyl-diphosphate farnesyltranstransferase (adding 5 isopentenyl units) (EC 2.5.1.90), encoded by FN3523_0855.

Subsystem: Terpenoid backbone biosynthesis